One subsystem of 641147.8 (emmamglass/ProbioticsAndWomensHealth), a genome-scale metabolic model of Simonsiella muelleri ATCC 29453: 7 reactions and 1 gene.
The model file names no subsystems; reactions are grouped by the subsystem or pathway that their identifiers have in BiGG, VMH, KEGG or MetaCyc, so a group may be only a fragment of its pathway.
The model names genes by KEGG entries, such as dex:HWD60_13890. These are probably homologs, not this organism's own genes.

reaction | equation | compartment | EC | gene rule | PMID
Enoyl-Coa Hydratase (C8:0) | (S)-Hydroxyoctanoyl-CoA ⇌ (2E)-Octenoyl-CoA + H2O | cytosol | 4.2.1.17, 4.2.1.74 | dex:HWD60_13890 | -
Enoyl-Coa Hydratase (C6:0) | (S)-Hydroxyhexanoyl-CoA ⇌ H2O + (2E)-Hexenoyl-CoA | cytosol | 4.2.1.-, 4.2.1.17, 4.2.1.74 | dex:HWD60_13890 | -
Enoyl-Coa Hydratase (C14:0) | (S)-3-Hydroxytetradecanoyl-CoA ⇌ (2E)-Tetradecenoyl-CoA + H2O | cytosol | 4.2.1.17, 4.2.1.74 | dex:HWD60_13890 | -
Enoyl-Coa Hydratase (C12:0) | (S)-3-Hydroxydodecanoyl-CoA ⇌ (2E)-Dodecenoyl-CoA + H2O | cytosol | 4.2.1.17, 4.2.1.74 | dex:HWD60_13890 | -
Enoyl-Coa Hydratase (C10:0) | (S)-Hydroxydecanoyl-CoA ⇌ (2E)-Decenoyl-CoA + H2O | cytosol | 4.2.1.17, 4.2.1.74 | dex:HWD60_13890 | -
(3S)-3-Hydroxyacyl-CoA hydro-lyase | (S)-3-Hydroxyacyl-CoA ⇌ trans-2-Enoyl-CoA + H2O | cytosol | 4.2.1.-, 4.2.1.134, 4.2.1.17 | dex:HWD60_13890 | -
Enoyl-Coa Hydratase (C16:0) | (S)-3-Hydroxyhexadecanoyl-CoA ⇌ (2E)-Hexadecenoyl-CoA + H2O | cytosol | 4.2.1.17, 4.2.1.74 | dex:HWD60_13890 | -

Subsystem: Fatty acid elongation